Pathway: Streptomycin biosynthesis - Acinetobacter baumannii TYTH-1
KEGG pathway abh00521
Organism: Acinetobacter baumannii TYTH-1 (Prokaryotes > Bacteria > other Gammaproteobacteria > Acinetobacter)
The steps and any description are KEGG's general ones. This genome's genes are matched to them by orthology.
Class: Metabolism > Biosynthesis of other secondary metabolites

Streptomycin is an aminocyclitol-aminoglycoside antibiotic produced by Streptomyces griseus. Streptomycin consists of aminocyclitol (streptidine), 6-deoxyhexose (streptose), and N-methyl-L-glucosamine moieties, which are formed by independent biosynthetic pathways. All of the moieties are derived from D-glucose. The streptidine moiety is synthesized via myo-inositol, which is then oxidized at C-1 and transaminated to give scyllo-inosamine. After phosphorylation, the compound is transamidinated by arginine. The same procedure is repeated at the C-3 position. The streptose moiety is made from D-glucose via a dTDP-glucose pathway. The exact biosynthetic route for the N-methyl-L-glucosamine moiety is unknown, though the biosynthetic gene cluster have been proposed.

dTDP-L-Rha biosynthesis, Glc-1P => dTDP-L-Rha (module M00793, partly present)
1) D-Glucose 1-phosphate => dTDP-glucose. dTTP + D-Glucose 1-phosphate <=> Diphosphate + dTDP-glucose (R02328, EC 2.7.7.24). Catalysed by glucose-1-phosphate thymidylyltransferase: M3Q_286.
2) dTDP-glucose => dTDP-4-oxo-6-deoxy-D-glucose. dTDP-glucose <=> dTDP-4-oxo-6-deoxy-D-glucose + H2O (R06513, EC 4.2.1.46). Catalysed by dTDP-glucose 4,6-dehydratase: M3Q_285.
3) dTDP-4-oxo-6-deoxy-D-glucose => dTDP-4-dehydro-beta-L-rhamnose. Reaction R06514. No gene is listed for this step.
4) dTDP-4-dehydro-beta-L-rhamnose => dTDP-L-rhamnose. Reaction R02777. No gene is listed for this step.

Further reactions
D-Glucose 1-phosphate <=> D-Glucose 6-phosphate (R08639, EC 5.4.2.2). Catalysed by phosphomannomutase / phosphoglucomutase: M3Q_1083.
1D-myo-Inositol 3-phosphate => myo-Inositol. 1D-myo-Inositol 3-phosphate + H2O <=> myo-Inositol + Orthophosphate (R01187, EC 3.1.3.25). Catalysed by myo-inositol-1(or 4)-monophosphatase: M3Q_3535.

Compounds on the reference map, across all species
D-Glucose; D-Glucose 6-phosphate; D-Glucose 1-phosphate; myo-Inositol; Streptomycin; dTDP-4-dehydro-beta-L-rhamnose; 2,4,6/3,5-Pentahydroxycyclohexanone; dTDP-glucose; Streptidine 6-phosphate; Streptomycin 6-phosphate; 1-Amino-1-deoxy-scyllo-inositol; Dihydrostreptomycin 6-phosphate; 1-Amino-1-deoxy-scyllo-inositol 4-phosphate; 1-Guanidino-1-deoxy-scyllo-inositol 4-phosphate; 1D-1-Guanidino-3-amino-1,3-dideoxy-scyllo-inositol; dTDP-L-rhamnose; dTDP-L-dihydrostreptose; 1D-myo-Inositol 3-phosphate; 1-Guanidino-1-deoxy-scyllo-inositol; 1D-1-Guanidino-1-deoxy-3-dehydro-scyllo-inositol; O-(1->4)-alpha-L-Dihydrostreptosyl-streptidine 6-phosphate; NDP-N-methyl-L-glucosamine; N1-Amidinostreptamine 6-phosphate; dTDP-4-oxo-6-deoxy-D-glucose

Related pathways
Polyketide sugar unit biosynthesis
